Organism: Homo sapiens
Category: Metabolic

Summary:
A triglyceride (TG, triacylglycerol, TAG, or triacylglyceride) is an ester derived from glycerol and three fatty acids. Triglycerides are the main constituents of body fat in humans and other animals, as well as vegetable fat. They are also present in the blood to enable the bidirectional transference of adipose fat and blood glucose from the liver, and are a major component of human skin oils. (Wikipedia) De novo biosynthesis of triglycerides is also known as the phosphatidic acid pathway, and it is mainly associated with the liver and adipose tissue. All membrane-localized enzymes are coloured dark green in the image. First, dihydroxyacetone phosphate (or glycerone phosphate) from glycolysis is used by the cytosolic enzyme glycerol-3-phosphate dehydrogenase [NAD(+)] to synthesize sn-glycerol 3-phosphate. Second, the mitochondrial outer membrane enzyme glycerol-3-phosphate acyltransferase esterifies an acyl-group to the sn-1 position of sn-glycerol 3-phosphate to form 1-acyl-sn-glycerol 3-phosphate (lysophosphatidic acid or LPA). The next three steps are localized to the endoplasmic reticulum membrane. The enzyme 1-acyl-sn-glycerol-3-phosphate acyltransferase converts LPA into phosphatidic acid (1,2-diacyl-sn-glycerol 3-phosphate) by esterifying an acyl-group to the sn-2 position of the glycerol backbone. Next, magnesium-dependent phosphatidate phosphatase catalyzes the conversion of phosphatidic acid into diacylglycerol. Last, the enzyme diacylglycerol O-acyltransferase synthesizes triacylglycerol from diacylglycerol and a fatty acyl-CoA.

Proteins:
Glycerol-3-phosphate acyltransferase 1, mitochondrial (GPAM, Q9HCL2); Glycerol-3-phosphate dehydrogenase [NAD(+)], cytoplasmic (GPD1, P21695); 1-acyl-sn-glycerol-3-phosphate acyltransferase alpha (AGPAT1, Q99943); Diacylglycerol O-acyltransferase 1 (DGAT1, O75907); Phosphatidate phosphatase LPIN1 (LPIN1, Q14693)

Metabolites:
Coenzyme A; DG(22:1(13Z)/18:3(9Z,12Z,15Z)/0:0); Dihomo-gamma-Linolenoyl-CoA; Dihydroxyacetone phosphate; Erucoyl-CoA; Glycerol 3-phosphate; Hydrogen Ion; LPA(22:1(13Z)/0:0); NAD; NADH; PA(22:1(13Z)/18:3(9Z,12Z,15Z)); Phosphate; TG(22:1(13Z)/18:3(9Z,12Z,15Z)/20:3(8Z,11Z,14Z)); Water; alpha-Linolenoyl-CoA

Steps:
1. NADH + Dihydroxyacetone phosphate + Hydrogen Ion => NAD + Glycerol 3-phosphate; catalysed by Glycerol-3-phosphate dehydrogenase [NAD(+)], cytoplasmic (GPD1)
2. Glycerol 3-phosphate + Erucoyl-CoA => Coenzyme A + LPA(22:1(13Z)/0:0); catalysed by Glycerol-3-phosphate acyltransferase 1, mitochondrial (GPAM)
3. LPA(22:1(13Z)/0:0) + alpha-Linolenoyl-CoA => Coenzyme A + PA(22:1(13Z)/18:3(9Z,12Z,15Z)); catalysed by 1-acyl-sn-glycerol-3-phosphate acyltransferase alpha (AGPAT1)
4. Water + PA(22:1(13Z)/18:3(9Z,12Z,15Z)) => DG(22:1(13Z)/18:3(9Z,12Z,15Z)/0:0) + Phosphate; catalysed by Phosphatidate phosphatase LPIN1 (LPIN1)
5. Dihomo-gamma-Linolenoyl-CoA + DG(22:1(13Z)/18:3(9Z,12Z,15Z)/0:0) => Coenzyme A + TG(22:1(13Z)/18:3(9Z,12Z,15Z)/20:3(8Z,11Z,14Z)); catalysed by Diacylglycerol O-acyltransferase 1 (DGAT1)

Linked pathways:
Glycolysis via Dihydroxyacetone phosphate

References:
PMID 18238778, PMID 21873652, PMID 16214399, PMID 8944226, PMID 24549054, PMID 7772607, PMID 14702039, PMID 17974005

Pathway: De Novo Triacylglycerol Biosynthesis TG(22:1(13Z)/18:3(9Z,12Z,15Z)/20:3(8Z,11Z,14Z)) (SMP0036848, PW037750)